One subsystem of AGORA2 Streptococcus pneumoniae 2061617, a genome-scale metabolic model of Streptococcus pneumoniae 2061617, version 2.01: 8 reactions and 11 genes.

reaction | equation | compartment | EC | gene rule | PMID
anthranilate synthase | chorismate + L-glutamine → anthranilate + L-glutamate + H+ + Pyruvate | cytosol | 4.1.3.27 | 914130.3.1740_2.peg or 914130.3.1741_1.peg | -
anthranilate phosphoribosyltransferase | anthranilate + 5-Phospho-alpha-D-ribose 1-diphosphate → Diphosphate + N-(5-Phospho-D-ribosyl)anthranilate | cytosol | 2.4.2.18 | 914130.3.1739_5.peg | -
phosphoribosylanthranilate isomerase | N-(5-Phospho-D-ribosyl)anthranilate ⇌ 1-(2-Carboxyphenylamino)-1-deoxy-D-ribulose 5-phosphate | cytosol | 5.3.1.24 | 914130.3.1737_6.peg | -
indole-3-glycerol-phosphate synthase | 1-(2-Carboxyphenylamino)-1-deoxy-D-ribulose 5-phosphate + H+ → C-(3-Indolyl)-glycerol 3-phosphate + CO2 + H2O | cytosol | 4.1.1.48 | 914130.3.1738_9.peg | -
tryptophan synthase (indoleglycerol phosphate) | C-(3-Indolyl)-glycerol 3-phosphate + L-serine → Glyceraldehyde 3-phosphate + H2O + L-tryptophan | cytosol | 4.2.1.20 | 914130.3.1735_10.peg or 914130.3.1736_11.peg | -
(1S,2R)-1-C-(indol-3-yl)glycerol 3-phosphate | C-(3-Indolyl)-glycerol 3-phosphate ⇌ Glyceraldehyde 3-phosphate + Indole | cytosol | 4.2.1.20 | AMCSP02_RS11505 and AMCSP02_RS11500 | -
tryptophan synthase (indole) | Indole + L-serine → H2O + L-tryptophan | cytosol | 4.2.1.122, 4.2.1.20 | AMCSP02_RS11505 and AMCSP02_RS11500 | -
anthranilate synthase 2 | chorismate + Ammonium → anthranilate + H2O + H+ + Pyruvate | cytosol | 4.1.3.27 | AMCSP02_RS11530 and AMCSP02_RS11525 | -

Genes: 914130.3.1739_5.peg, 914130.3.1740_2.peg, 914130.3.1741_1.peg, AMCSP02_RS11530, AMCSP02_RS11525, 914130.3.1738_9.peg, 914130.3.1737_6.peg, 914130.3.1735_10.peg, 914130.3.1736_11.peg, AMCSP02_RS11505, AMCSP02_RS11500

Subsystem: Tryptophan metabolism